L_lactis_NZ9000 (DriesClose/Validation-PaRMMoSaHN): UDP-N-acetyl-D-glucosamine biosynthesis II
Organism: an organism or community that the file does not name
12 reactions and 6 genes.

1. ATP:D-glucose 6-phosphotransferase, EC 2.7.1.1, 2.7.1.2
   D-Glucose + ATP => H+ + ADP + D-glucose-6-phosphate  (cytosol)
   Genes: KDHFCO_11945

2. D-glucose-6-phosphate aldose-ketose-isomerase, EC 5.3.1.9
   D-glucose-6-phosphate <=> D-fructose-6-phosphate  (cytosol)
   Genes: KDHFCO_12730

3. L-glutamine:D-fructose-6-phosphate isomerase (deaminating), EC 2.6.1.16, 5.3.1.19
   L-Glutamine + D-fructose-6-phosphate <=> L-Glutamate + D-Glucosamine phosphate  (cytosol)
   Genes: KDHFCO_07875

4. L-glutamine:D-fructose-6-phosphate isomerase (deaminating), EC 2.6.1.16, 5.3.1.19
   L-Glutamine + 6-O-phosphonato-beta-D-fructofuranose <=> L-Glutamate + D-Glucosamine phosphate  (cytosol)
   Genes: KDHFCO_07875

5. Acetyl-CoA:D-glucosamine-6-phosphate N-acetyltransferase, EC 2.3.1.4
   Acetyl-CoA + D-Glucosamine phosphate => H+ + CoA + N-Acetyl-D-glucosamine 6-phosphate  (cytosol)
   Genes: KDHFCO_00630

6. N-Acetyl-D-glucosamine 1-phosphate 1,6-phosphomutase, EC 5.4.2.3, 2.7.5.2
   N-Acetyl-D-glucosamine 6-phosphate <=> N-Acetyl-D-glucosamine1-phosphate  (cytosol)
   Genes: KDHFCO_02345

7. UTP:N-acetyl-alpha-D-glucosamine-1-phosphate uridylyltransferase, EC 2.7.7.23
   UTP + N-Acetyl-D-glucosamine1-phosphate <=> PPi + UDP-N-acetylglucosamine  (cytosol)
   Genes: KDHFCO_10725

8. beta-D-Glucose 6-phosphate ketol-isomerase, EC 5.3.1.9
   beta-D-Glucose 6-phosphate <=> D-fructose-6-phosphate  (cytosol)
   Genes: KDHFCO_12730

9. alpha-D-Glucose 6-phosphate ketol-isomerase, EC 5.3.1.9
   D-glucose-6-phosphate <=> beta-D-Glucose 6-phosphate  (cytosol)
   Genes: KDHFCO_12730

10. ATP:beta-D-glucose 6-phosphotransferase, EC 2.7.1.1, 2.7.1.2
   beta-D-Glucose + ATP => H+ + ADP + beta-D-Glucose 6-phosphate  (cytosol)
   Genes: KDHFCO_11945

11. ATP:alpha-D-glucose 6-phosphotransferase, EC 2.7.1.1, 2.7.1.2
   ATP + ALPHA-D-GLUCOSE => H+ + ADP + 6-O-phosphonato-alpha-D-glucopyranose  (cytosol)
   Genes: KDHFCO_11945

12. alpha-D-Glucose 6-phosphate ketol-isomerase, EC 5.3.1.9
   6-O-phosphonato-alpha-D-glucopyranose <=> 6-O-phosphonato-beta-D-fructofuranose  (cytosol)
   Genes: KDHFCO_12730

Genes: KDHFCO_11945, KDHFCO_10725, KDHFCO_07875, KDHFCO_12730, KDHFCO_00630, KDHFCO_02345